cholesterol degradation to androstenedione II (cholesterol dehydrogenase) in an organism or community that the file does not name
Subsystem of P_copri_DSM18205 (cumbof/muODE), a genome-scale metabolic model of an organism or community that the file does not name. It holds 41 reactions and 3 genes.

- CoA + 3-Oxoadipyl-CoA => Acetyl-CoA + Succinyl-CoA in the cytosol. Succinyl-CoA:acetyl-CoA C-acyltransferase (EC 2.3.1.16, 2.3.1.9), encoded by NZ_GG662010_1_112 or NZ_GG662010_1_115.
- Acetyl-CoA + Propionyl-CoA <=> CoA + 2-Methylacetoacetyl-CoA in the cytosol. acetyl-CoA:propanoyl-CoA 2-C-acetyltransferase (EC 2.3.1.16, 2.3.1.9), encoded by NZ_GG662010_1_112 or NZ_GG662010_1_115.
- Acetyl-CoA + Butyryl-CoA <=> CoA + 3-Oxohexanoyl-CoA in the cytosol. butanoyl-CoA:acetyl-CoA C-butanoyltransferase (EC 2.3.1.16, 2.3.1.9), encoded by NZ_GG662010_1_112 or NZ_GG662010_1_115.
- NAD + (S)-Hydroxyhexanoyl-CoA <=> H+ + NADH + 3-Oxohexanoyl-CoA in the cytosol. (S)-Hydroxyhexanoyl-CoA:NAD+ oxidoreductase (EC 1.1.1.35), encoded by NZ_GG662010_1_110.
- Acetyl-CoA + Octanoyl-CoA <=> CoA + 3-Oxodecanoyl-CoA in the cytosol. Octanoyl-CoA:acetyl-CoA C-acyltransferase (EC 2.3.1.16, 2.3.1.9), encoded by NZ_GG662010_1_112 or NZ_GG662010_1_115.
- NAD + (S)-Hydroxydecanoyl-CoA <=> H+ + NADH + 3-Oxodecanoyl-CoA in the cytosol. (S)-Hydroxydecanoyl-CoA:NAD+ oxidoreductase (EC 1.1.1.35), encoded by NZ_GG662010_1_110.
- Acetyl-CoA + Myristoyl-CoA <=> CoA + 3-Oxopalmitoyl-CoA in the cytosol. myristoyl-CoA:acetylCoA C-myristoyltransferase (EC 2.3.1.16, 2.3.1.9), encoded by NZ_GG662010_1_112 or NZ_GG662010_1_115.
- NAD + (S)-3-Hydroxyhexadecanoyl-CoA <=> H+ + NADH + 3-Oxopalmitoyl-CoA in the cytosol. (S)-3-Hydroxyhexadecanoyl-CoA:NAD+ oxidoreductase (EC 1.1.1.35), encoded by NZ_GG662010_1_110.
- Acetyl-CoA + Decanoyl-CoA <=> CoA + 3-Oxododecanoyl-CoA in the cytosol. Decanoyl-CoA:acetyl-CoA C-acyltransferase (EC 2.3.1.16, 2.3.1.9), encoded by NZ_GG662010_1_112 or NZ_GG662010_1_115.
- NAD + (S)-3-Hydroxydodecanoyl-CoA <=> H+ + NADH + 3-Oxododecanoyl-CoA in the cytosol. (S)-3-Hydroxydodecanoyl-CoA:NAD+ oxidoreductase (EC 1.1.1.35), encoded by NZ_GG662010_1_110.
- Acetyl-CoA + Hexanoyl-CoA <=> CoA + 3-Oxooctanoyl-CoA in the cytosol. Hexanoyl-CoA:acetyl-CoA C-acyltransferase (EC 2.3.1.16, 2.3.1.9), encoded by NZ_GG662010_1_112 or NZ_GG662010_1_115.
- NAD + (S)-Hydroxyoctanoyl-CoA <=> H+ + NADH + 3-Oxooctanoyl-CoA in the cytosol. (S)-Hydroxyoctanoyl-CoA:NAD+ oxidoreductase (EC 1.1.1.35), encoded by NZ_GG662010_1_110.
- CoA + Benzoyl acetyl-CoA <=> H+ + Acetyl-CoA + Benzoyl-CoA in the cytosol. rxn03796 (EC 2.3.1.16, 2.3.1.9), encoded by NZ_GG662010_1_112 or NZ_GG662010_1_115.
- Acetyl-CoA + Acyl-CoA <=> CoA + 3-Oxoacyl-CoA in the cytosol. Acyl-CoA:acetyl-CoA C-acyltransferase (EC 2.3.1.16, 2.3.1.9), encoded by NZ_GG662010_1_112 or NZ_GG662010_1_115.
- NAD + (S)-3-Hydroxyacyl-CoA <=> H+ + NADH + 3-Oxoacyl-CoA in the cytosol. (3S)-3-Hydroxyacyl-CoA:NAD+ oxidoreductase (EC 1.1.1.35), encoded by NZ_GG662010_1_110.
- Acetyl-CoA + Lauroyl-CoA <=> CoA + 3-Oxotetradecanoyl-CoA in the cytosol. Lauroyl-CoA:acetyl-CoA C-acyltransferase (EC 2.3.1.16, 2.3.1.9), encoded by NZ_GG662010_1_112 or NZ_GG662010_1_115.
- H+ + NADH + 3-Oxotetradecanoyl-CoA => NAD + (S)-3-Hydroxytetradecanoyl-CoA in the cytosol. (S)-3-Hydroxytetradecanoyl-CoA:NAD+ oxidoreductase (EC 1.1.1.35), encoded by NZ_GG662010_1_110.
- Acetyl-CoA + OPC6-CoA <=> CoA + 3-Oxo-OPC8-CoA in the cytosol. rxn07681 (EC 2.3.1.16, 2.3.1.9), encoded by NZ_GG662010_1_112 or NZ_GG662010_1_115.
- NAD + 3-Hydroxy-OPC8-CoA <=> H+ + NADH + 3-Oxo-OPC8-CoA in the cytosol. rxn07680 (EC 1.1.1.35), encoded by NZ_GG662010_1_110.
- Acetyl-CoA + OPC4-CoA <=> CoA + 3-Oxo-OPC6-CoA in the cytosol. rxn07685 (EC 2.3.1.16, 2.3.1.9), encoded by NZ_GG662010_1_112 or NZ_GG662010_1_115.
- NAD + 3-Hydroxy-OPC6-CoA <=> H+ + NADH + 3-Oxo-OPC6-CoA in the cytosol. rxn07684 (EC 1.1.1.35), encoded by NZ_GG662010_1_110.
- Acetyl-CoA + (+)-7-Isojasmonic acid CoA <=> CoA + 3-Oxo-OPC4-CoA in the cytosol. rxn07689 (EC 2.3.1.16, 2.3.1.9), encoded by NZ_GG662010_1_112 or NZ_GG662010_1_115.
- NAD + 3-Hydroxy-OPC4-CoA <=> H+ + NADH + 3-Oxo-OPC4-CoA in the cytosol. rxn07688 (EC 1.1.1.35), encoded by NZ_GG662010_1_110.
- Acetyl-CoA + (4Z,7Z,10Z,13Z,16Z,19Z)-Docosahexaenoyl-CoA <=> CoA + (6Z,9Z,12Z,15Z,18Z,21Z)-3-Oxotetracosahexa-6,9,12,15,18,21-enoyl-CoA in the cytosol. rxn07727 (EC 2.3.1.16, 2.3.1.9), encoded by NZ_GG662010_1_112 or NZ_GG662010_1_115.
- Acetyl-CoA + (4Z,7Z,10Z,13Z,16Z)-Docosapentaenoyl-CoA <=> CoA + (6Z,9Z,12Z,15Z,18Z)-3-Oxotetracosapenta-6,9,12,15,18-enoyl-CoA in the cytosol. rxn07743 (EC 2.3.1.16, 2.3.1.9), encoded by NZ_GG662010_1_112 or NZ_GG662010_1_115.
- CoA + 7-Methyl-3-oxo-6-octenoyl-CoA <=> Acetyl-CoA + 5-Methylhex-4-enoyl-CoA in the cytosol. 7-methyl-3-oxo-6-octenoyl-CoA:acetyl-CoA C-acyltransferase (EC 2.3.1.16, 2.3.1.9), encoded by NZ_GG662010_1_112 or NZ_GG662010_1_115.
- CoA + 5-Methyl-3-oxo-4-hexenoyl-CoA <=> H+ + Acetyl-CoA + Dimethylacryloyl-CoA in the cytosol. 3-methylcrotonyl-CoA:acetyl-CoA C-acyltransferase (EC 2.3.1.16, 2.3.1.9), encoded by NZ_GG662010_1_112 or NZ_GG662010_1_115.
- NAD + (S)-3-Hydroxybutyryl-CoA <=> H+ + NADH + Acetoacetyl-CoA in the cytosol. (S)-3-Hydroxybutanoyl-CoA:NAD+ oxidoreductase (EC 1.1.1.35), encoded by NZ_GG662010_1_110.
- NAD + 3alpha,7alpha,24-Trihydroxy-5beta-cholestanoyl-CoA <=> H+ + NADH + 3alpha,7alpha-Dihydroxy-5beta-24-oxocholestanoyl-CoA in the cytosol. 3alpha,7alpha,24-trihydroxy-5beta-cholestanoyl-CoA:NAD+ oxidoreductase (EC 1.1.1.35), encoded by NZ_GG662010_1_110.
- CoA + 3alpha,7alpha-Dihydroxy-5beta-24-oxocholestanoyl-CoA => Propionyl-CoA + Chenodeoxyglycocholoyl-CoA in the cytosol. acetyl-CoA C-acyltransferase, putative / 3-ketoacyl-CoA thiolase, putative (EC 2.3.1.16, 2.3.1.9), encoded by NZ_GG662010_1_112 or NZ_GG662010_1_115.
- Propionyl-CoA + Choloyl-CoA <=> CoA + 3alpha,7alpha,12alpha-Trihydroxy-5beta-24-oxocholestanoyl-CoA in the cytosol. 3alpha,7alpha,12alpha-trihydroxy-5beta-cholanoyl-CoA:propanoyl-CoA C-acyltransferase (EC 2.3.1.176), encoded by NZ_GG662010_1_112 or NZ_GG662010_1_115.
- NAD + 3alpha,7alpha,12alpha,24-Tetrahydroxy-5beta-cholestanoyl-CoA <=> H+ + NADH + 3alpha,7alpha,12alpha-Trihydroxy-5beta-24-oxocholestanoyl-CoA in the cytosol. 3alpha,7alpha,12alpha,24-tetrahydroxy-5beta-cholestanoyl-CoA:NAD+ oxidoreductase (EC 1.1.1.35), encoded by NZ_GG662010_1_110.
- NAD + (24R,25R)-3alpha,7alpha,12alpha,24-Tetrahydroxy-5beta-cholestan-26- oyl-CoA <=> H+ + NADH + 3alpha,7alpha,12alpha-Trihydroxy-5beta-24-oxocholestanoyl-CoA in the cytosol. 3alpha,7alpha,12alpha,24-tetrahydroxy-5beta-cholestanoyl-CoA:NAD+ oxidoreductase (EC 1.1.1.35), encoded by NZ_GG662010_1_110.
- Propionyl-CoA + 4,8,12-Trimethyltridecanoyl-CoA <=> CoA + 3-Oxopristanoyl-CoA in the cytosol. 4,8,12-Trimethyltridecanoyl-CoA:propanoyl-CoA C2-4,8,12-trimethyltridecanoyltransferase (EC 2.3.1.176), encoded by NZ_GG662010_1_112 or NZ_GG662010_1_115.
- Propionyl-CoA + Chenodeoxycholoyl-CoA <=> CoA + 3alpha,7alpha-Dihydroxy-5beta-24-oxocholestanoyl-CoA in the cytosol. Propanoyl-CoA:acetyl-CoA C-acyltransferase (EC 2.3.1.176), encoded by NZ_GG662010_1_112 or NZ_GG662010_1_115.
- NAD + (Hydroxymethylphenyl)succinyl-CoA <=> H+ + NADH + Benzoylsuccinyl-CoA in the cytosol. (3S)-3-Hydroxyacyl-CoA:NAD+ oxidoreductase (EC 1.1.1.35), encoded by NZ_GG662010_1_110.
- H+ + NADH + 3-Oxoadipyl-CoA => NAD + (3S)-3-Hydroxyadipyl-CoA in the cytosol. (S)-3-hydroxyacyl-CoA:NAD+ oxidoreductase (EC 1.1.1.35), encoded by NZ_GG662010_1_110.
- NAD + 3-Hydroxy-5-methylhex-4-enoyl-CoA <=> H+ + NADH + 5-Methyl-3-oxo-4-hexenoyl-CoA in the cytosol. 3-hydroxy-5-methylhex-4-enoyl-CoA:NAD+ oxidoreductase (EC 1.1.1.35), encoded by NZ_GG662010_1_110.
- NAD + (S)-3-Hydroxyoctadecanoyl-CoA => H+ + NADH + 3-Oxostearoyl-CoA in the cytosol. 3-hydroxyacyl-CoA dehydrogenase (3-oxooctadecanoyl-CoA) (EC 1.1.1.35), encoded by NZ_GG662010_1_110.
- CoA + 3-Oxostearoyl-CoA => H+ + Acetyl-CoA + Palmitoyl-CoA in the cytosol. 3-ketoacyl-CoA thiolase (EC 2.3.1.16, 2.3.1.9), encoded by NZ_GG662010_1_112 or NZ_GG662010_1_115.
- NAD + (2R)-3-hydroxy-2-methylpropanoate <=> H+ + NADH + (2S)-2-methyl-3-oxopropanoate in the cytosol. 3-Hydroxy-2-methylpropanoate:NAD+ oxidoreductase (EC 1.1.1.35), encoded by NZ_GG662010_1_110.